Glyoxylate and dicarboxylate metabolism in Corynebacterium variabile (strain DSM 44702 / JCM 12073 / NCIMB 30131)
Subsystem of Path2Models BMID000000141302, a genome-scale metabolic model of Corynebacterium variabile (strain DSM 44702 / JCM 12073 / NCIMB 30131). It holds 18 reactions and 37 genes.
The model assigns no subsystems; reactions are grouped by the KEGG pathway of their KEGG reaction, so a group may be only a fragment of its pathway. Arrows are two-way because the pipeline did not curate directions.

- H2O + cis-aconitate(3-) <=> isocitrate(3-) in the intracellular. isocitrate hydro-lyase (cis-aconitate-forming) (EC 4.2.1.3), encoded by CVAR_1455.
- isocitrate(3-) <=> succinate(2-) + glyoxylate in the intracellular. isocitrate glyoxylate-lyase (succinate-forming) (EC 4.1.3.1), encoded by CVAR_2767.
- H2O + acetyl-CoA(4-) + glyoxylate <=> H(+) + CoA + (S)-malate in the intracellular. acetyl-CoA:glyoxylate C-acetyltransferase (thioester-hydrolysing, carboxymethyl-forming) (EC 2.3.3.9, 4.1.3.2), encoded by CVAR_2766 or MetaCyc_GHOU_2847_MONOMER.
- H(+) + NADH(2-) + oxaloacetate <=> NAD(+) + (S)-malate in the intracellular. (S)-malate:NAD+ oxidoreductase (EC 1.1.1.299, 1.1.1.37, 1.1.1.38), encoded by CVAR_0899 or MetaCyc_GHOU_940_MONOMER.
- glycine + (6S)-5,6,7,8-tetrahydrofolate + NAD(+) <=> NADH(2-) + CO(2) + NH4(+) + (6R)-5,10-methylenetetrahydrofolate in the intracellular. glycine synthase (EC 1.4.4.2, 1.8.1.4, 2.1.2.10), encoded by CVAR_0393 or CVAR_0392 or MetaCyc_GHOU_405_MONOMER.
- formate + NAD(+) <=> NADH(2-) + CO(2) in the intracellular. Formate:NAD+ oxidoreductase (EC 1.2.1.2), encoded by MetaCyc_GHOU_2417_MONOMER or MetaCyc_GHOU_2418_MONOMER.
- (6R)-5,10-methylenetetrahydrofolate + H2O + glycine <=> L-serine + (6S)-5,6,7,8-tetrahydrofolate in the intracellular. 5,10-Methylenetetrahydrofolate:glycine hydroxymethyltransferase (EC 2.1.2.1), encoded by CVAR_1937 or CVAR_0392 or MetaCyc_GHOU_2009_MONOMER.
- L-serine + glyoxylate <=> glycine + 3-hydroxypyruvate in the intracellular. L-Serine:glyoxylate aminotransferase (EC 2.6.1.45), encoded by CVAR_1937 or MetaCyc_GHOU_1398_MONOMER.
- 3-hydroxypyruvate <=> 2-hydroxy-3-oxopropanoate in the intracellular. hydroxypyruvate aldose-ketose-isomerase (EC 5.3.1.22), encoded by CVAR_1755.
- H2O + 10-formyltetrahydrofolate(2-) <=> H(+) + formate + (6S)-5,6,7,8-tetrahydrofolate in the intracellular. 10-Formyltetrahydrofolate amidohydrolase (EC 3.5.1.10), encoded by CVAR_0895 or MetaCyc_GHOU_936_MONOMER.
- H(+) + L-glutamine zwitterion + ADP + phosphate <=> NH4(+) + ATP + L-glutamate in the intracellular. L-Glutamate:ammonia ligase (ADP-forming) (EC 6.3.1.2), encoded by CVAR_1097 or CVAR_1118 or CVAR_1223 or MetaCyc_GHOU_1148_MONOMER or MetaCyc_GHOU_1171_MONOMER.
- H2O + cis-aconitate(3-) <=> citrate in the intracellular. citrate hydro-lyase (cis-aconitate-forming) (EC 4.2.1.3, 4.2.1.4), encoded by CVAR_1455 or MetaCyc_GHOU_1511_MONOMER.
- H2O + acetyl-CoA(4-) + oxaloacetate <=> H(+) + CoA + citrate in the intracellular. acetyl-CoA:oxaloacetate C-acetyltransferase (thioester-hydrolysing) (EC 2.3.3.1, 2.3.3.3, 4.1.3.7), encoded by CVAR_0632 or CVAR_2088 or MetaCyc_GHOU_660_MONOMER.
- CoA + acetoacetyl-CoA(4-) <=> 2 acetyl-CoA(4-) in the intracellular. Acetyl-CoA:acetyl-CoA C-acetyltransferase (EC 2.3.1.16, 2.3.1.9), encoded by CVAR_0288 or CVAR_0893 or CVAR_0954 or CVAR_1234 or CVAR_2084 or CVAR_2937.
- H(+) + 3-phospho-D-glycerate + ADP <=> D-glycerate + ATP in the intracellular. ATP:(R)-glycerate 3-phosphotransferase (EC 2.7.1.31), encoded by CVAR_0987 or MetaCyc_GHOU_1029_MONOMER.
- H(+) + (S)-methylmalonyl-CoA(5-) + ADP + phosphate <=> ATP + bicarbonate + propionyl-CoA(4-) in the intracellular. Propanoyl-CoA:carbon-dioxide ligase (ADP-forming) (EC 6.4.1.3), encoded by CVAR_2204.
- 2 H2O + dioxygen <=> 2 hydrogen peroxide in the intracellular. hydrogen-peroxide:hydrogen-peroxide oxidoreductase (EC 1.11.1.21, 1.11.1.6), encoded by CVAR_2491 or MetaCyc_GHOU_2569_MONOMER.
- H2O + crotonoyl-CoA(4-) <=> (R)-3-hydroxybutanoyl-CoA(4-) in the intracellular. (3R)-3-Hydroxybutanoyl-CoA hydro-lyase (EC 1.1.1.36, 4.2.1.55), no gene assigned.

Genes: CVAR_1455, MetaCyc_GHOU_1511_MONOMER, CVAR_0632, CVAR_2088, MetaCyc_GHOU_660_MONOMER, CVAR_0899, MetaCyc_GHOU_940_MONOMER, CVAR_0288, CVAR_0893, CVAR_0954, CVAR_1234, CVAR_2084, CVAR_2937, CVAR_1097, CVAR_1118, CVAR_1223, MetaCyc_GHOU_1148_MONOMER, MetaCyc_GHOU_1171_MONOMER, CVAR_0987, MetaCyc_GHOU_1029_MONOMER, CVAR_1937, CVAR_0392, MetaCyc_GHOU_2009_MONOMER, CVAR_2204, CVAR_2766, MetaCyc_GHOU_2847_MONOMER, CVAR_1755, CVAR_2767, CVAR_0895, MetaCyc_GHOU_936_MONOMER, CVAR_0393, MetaCyc_GHOU_405_MONOMER, CVAR_2491, MetaCyc_GHOU_2569_MONOMER, MetaCyc_GHOU_1398_MONOMER, MetaCyc_GHOU_2417_MONOMER, MetaCyc_GHOU_2418_MONOMER